Lipopolysaccharide biosynthesis in Salmonella enterica subsp enterica serovar Newport str CVM 22513
Subsystem of AGORA2 Salmonella enterica subsp enterica serovar Newport str CVM 22513, a genome-scale metabolic model of Salmonella enterica subsp enterica serovar Newport str CVM 22513, version 2.01. It holds 30 reactions and 34 genes.

1. 3-deoxy-D-manno-octulosonic-acid 8-phosphate synthease, reversible (KDOPSr), EC 2.5.1.55
   D-Arabinose 5-phosphate + H2O + Phosphoenolpyruvate <=> 3-Deoxy-D-manno-octulosonate 8-phosphate + phosphate  (cytosol)
   Genes: SEEN513_RS07330
   MetaNetX MNXR3176

2. 3-deoxy-manno-octulosonate-8-phosphatase (KDOPP), EC 3.1.3.45
   H2O + 3-Deoxy-D-manno-octulosonate 8-phosphate => 3-Deoxy-D-manno-2-octulosonate + phosphate  (cytosol)
   Genes: SEEN513_RS23840
   MetaNetX MNXR3175

3. 3-deoxy-manno-octulosonate cytidylyltransferase (KDOCT2), EC 2.7.7.38
   CTP + 3-Deoxy-D-manno-2-octulosonate => CMP-3-deoxy-D-manno-octulosonate + Diphosphate  (cytosol)
   Genes: (SEEN513_RS11940 or WP_000011576.1) or (WP_000922422.1 or SEEN513_RS15810)
   MetaNetX MNXR69298

4. 3-deoxy-D-manno-octulosonic acid transferase (CDOSKT), EC 2.4.99.13
   CMP-3-deoxy-D-manno-octulosonate + KDO-lipid IV(A) <=> CMP + H+ + KDO(2)-lipid IV(A)  (cytosol)
   MetaNetX MNXR3620

5. Endotoxin Synthesis (lauroyl transferase) (EDTXS1), EC 2.3.1.-
   Dodecanoyl-ACP (n-C12:0ACP) + KDO(2)-lipid IV(A) => acyl carrier protein + KDO(2)-lipid IV(A) with laurate  (cytosol)
   Genes: SEEN513_RS06625 or SEEN513_RS03915 or SEEN513_RS10695 or WP_000163973.1
   MetaNetX MNXR37169

6. Endotoxin Synthesis (myristoyl transferase) (EDTXS2), EC 2.3.1.-
   KDO(2)-lipid IV(A) with laurate + Myristoyl-ACP (n-C14:0ACP) => acyl carrier protein + KDO(2)-lipid (A)  (cytosol)
   MetaNetX MNXR26675

7. heptosyltransferase I (LPS core synthesis) (HEPT1), EC 2.4.1.-
   ADP-L-glycero-D-manno-heptose + KDO(2)-lipid (A) => ADP + H+ + heptosyl-kdo2-lipidA  (cytosol)
   Genes: SEEN513_RS21805
   MetaNetX MNXR2941

8. heptosyltransferase II (LPS core synthesis) (HEPT2), EC 2.4.1.-
   ADP-L-glycero-D-manno-heptose + heptosyl-kdo2-lipidA => ADP + H+ + heptosyl-heptosyl-kdo2-lipidA  (cytosol)
   Genes: SEEN513_RS21810
   MetaNetX MNXR2942

9. LPS heptose kinase I (LPS core synthesis) (HEPK1), EC 2.7.1.166
   ATP + heptosyl-heptosyl-kdo2-lipidA => ADP + H+ + phospho-heptosyl-heptosyl-kdo2-lipidA  (cytosol)
   Genes: SEEN513_RS21760
   MetaNetX MNXR69227

10. heptosyltransferase III (LPS core synthesis) (HEPT3), EC 2.4.1.-
   ADP-L-glycero-D-manno-heptose + phospho-heptosyl-heptosyl-kdo2-lipidA => ADP + H+ + heptosyl-phospho-heptosyl-heptosyl-kdo2-lipidA  (cytosol)
   Genes: SEEN513_RS21750
   MetaNetX MNXR83108

11. LPS heptose kinase II (LPS core synthesis) (HEPK2), EC 2.7.1.167
   ATP + heptosyl-phospho-heptosyl-heptosyl-kdo2-lipidA => ADP + H+ + phospho-heptosyl-phospho-heptosyl-heptosyl-kdo2-lipidA  (cytosol)
   Genes: SEEN513_RS21785
   MetaNetX MNXR69228

12. 3-deoxy-D-manno-octulosonic acid transferase III (LPS core biosynthesis) (MOAT3C), EC 2.4.99.12
   CMP-3-deoxy-D-manno-octulosonate + phospho-heptosyl-phospho-heptosyl-heptosyl-kdo2-lipidA => CMP + H+ + kdo-phospho-heptosyl-phospho-heptosyl-heptosyl-kdo2-lipidA  (cytosol)
   Genes: SEEN513_RS21790
   MetaNetX MNXR69478

13. rhamnosyltransferase I (LPS core biosynthesis) (RHAT1), EC 2.4.1.-
   dTDP-L-rhamnose + kdo-phospho-heptosyl-phospho-heptosyl-heptosyl-kdo2-lipidA => dTDP + H+ + inner core oligosaccharide lipid A (E coli)  (cytosol)
   MetaNetX MNXR94267

14. glucosyltransferase I (LPS core synthesis) (GLCTR1), EC 2.4.1.-
   inner core oligosaccharide lipid A (E coli) + UDPglucose => glucosyl-inner core oligosaccharide lipid A + H+ + UDP  (cytosol)
   Genes: SEEN513_RS21755
   MetaNetX MNXR94192

15. galactosyltransferase I (LPS core synthesis) (GALT1), EC 2.4.1.-
   glucosyl-inner core oligosaccharide lipid A + UDPglucose => galactosyl-glucosyl-inner core oligosaccharide lipid A + H+ + UDP  (cytosol)
   Genes: WP_000683972.1 or SEEN513_RS21770
   MetaNetX MNXR69104

16. glucosyltransferase II (LPS core synthesis) (GLCTR2), EC 2.4.1.-
   galactosyl-glucosyl-inner core oligosaccharide lipid A + UDPglucose => glucosyl-galactosyl-glucosyl-inner core oligosaccharide lipid A + H+ + UDP  (cytosol)
   MetaNetX MNXR69158

17. glucosyltransferase III (LPS core synthesis) (GLCTR3), EC 2.4.1.-
   glucosyl-galactosyl-glucosyl-inner core oligosaccharide lipid A + UDPglucose => glucosyl-glucosyl-galactosyl-glucosyl-inner core oligosaccharide lipid A + H+ + UDP  (cytosol)
   MetaNetX MNXR69159

18. heptosyltransferase IV (LPS core synthesis) (HEPT4), EC 2.4.1.56
   ADP-L-glycero-D-manno-heptose + glucosyl-glucosyl-galactosyl-glucosyl-inner core oligosaccharide lipid A => ADP + core oligosaccharide lipid A + H+  (cytosol)
   Genes: SEEN513_RS21795
   MetaNetX MNXR83109

19. 3-deoxy-D-manno-octulosonic acid transferase (MOAT), EC 2.4.99.12
   CMP-3-deoxy-D-manno-octulosonate + 2,3,23-Tetrakis(beta-hydroxymyristoyl)-D-glucosaminyl-1,6-beta-D-glucosamine 1,4-bisphosphate => CMP + H+ + KDO-lipid IV(A)  (cytosol)
   MetaNetX MNXR3619

20. sedoheptulose 7-phosphate isomerase (reversible) (S7PIr), EC 5.3.1.-
   Sedoheptulose 7-phosphate <=> D-Glycero-D-manno-heptose 7-phosphate  (cytosol)
   MetaNetX MNXR19002

21. D-glycero-D-manno-heptose 7-phosphate kinase (GMHEPK), EC 2.7.1.167, 2.7.7.70
   ATP + D-Glycero-D-manno-heptose 7-phosphate => ADP + D-Glycero-D-manno-heptose 1,7-bisphosphate + H+  (cytosol)
   MetaNetX MNXR58824

22. D-glycero-D-manno-heptose 1,7-bisphosphate phosphatase (GMHEPPA), EC 3.1.3.82, 3.1.3.83
   D-Glycero-D-manno-heptose 1,7-bisphosphate + H2O => D-Glycero-D-manno-heptose 1-phosphate + phosphate  (cytosol)
   Genes: SEEN513_RS15680 or WP_000840121.1
   MetaNetX MNXR2786

23. D-glycero-D-manno-hepose 1-phosphate adenyltransferase (GMHEPAT), EC 2.7.1.167, 2.7.7.70
   ATP + D-Glycero-D-manno-heptose 1-phosphate + H+ => ADP-D-glycero-D-manno-heptose + Diphosphate  (cytosol)
   MetaNetX MNXR74523

24. ADP-D-glycero-D-manno-heptose epimerase (AGMHE), EC 5.1.3.20
   ADP-D-glycero-D-manno-heptose => ADP-L-glycero-D-manno-heptose  (cytosol)
   Genes: SEEN513_RS21815 or WP_000525756.1
   MetaNetX MNXR74422

25. dTDP-4-dehydrorhamnose reductase, reversible (TDPDRRr), EC 1.1.1.133
   dTDP-4-dehydro-6-deoxy-L-mannose(2-) + H+ + NADPH <=> dTDP-L-rhamnose + NADP+  (cytosol)
   Genes: (SEEN513_RS05480 or WP_001023659.1) or (WP_001023659.1 or SEEN513_RS05480)
   MetaNetX MNXR69950

26. UDP-3-O-acetylglucosamine deacetylase (UHGADA), EC 3.5.1.108
   H2O + UDP-3-O-(3-hydroxytetradecanoyl)-N-acetylglucosamine => Acetate + UDP-3-O-(3-hydroxytetradecanoyl)-D-glucosamine  (cytosol)
   Genes: WP_000595487.1 or SEEN513_RS16300
   MetaNetX MNXR56025

27. UDP-3-O-(3-hydroxymyristoyl)glucosamine acyltransferase (U23GAAT), EC 2.3.1.191
   (R)-3-Hydroxytetradecanoyl-[acyl-carrier protein] + UDP-3-O-(3-hydroxytetradecanoyl)-D-glucosamine => acyl carrier protein + H+ + UDP-2,3-bis(3-hydroxytetradecanoyl)glucosamine  (cytosol)
   Genes: SEEN513_RS15790
   MetaNetX MNXR38093

28. Lipid A disaccaride synthase (LPADSS), EC 2.4.1.182
   2,3-Bis(3-hydroxytetradecanoyl)-beta-D-glucosaminyl 1-phosphate + UDP-2,3-bis(3-hydroxytetradecanoyl)glucosamine => H+ + Lipid A Disaccharide + UDP  (cytosol)
   Genes: WP_000741216.1 or SEEN513_RS15775
   MetaNetX MNXR55674

29. Tetraacyldisaccharide 4kinase (TDSK), EC 2.7.1.130
   ATP + Lipid A Disaccharide => ADP + H+ + 2,3,23-Tetrakis(beta-hydroxymyristoyl)-D-glucosaminyl-1,6-beta-D-glucosamine 1,4-bisphosphate  (cytosol)
   Genes: WP_000561677.1 or SEEN513_RS11955
   MetaNetX MNXR5010

30. UDP-sugar hydrolase (USHD), EC 3.6.1.45
   H2O + UDP-2,3-bis(3-hydroxytetradecanoyl)glucosamine => 2 H+ + 2,3-Bis(3-hydroxytetradecanoyl)-beta-D-glucosaminyl 1-phosphate + UMP  (cytosol)
   Genes: SEEN513_RS14135
   MetaNetX MNXR5314